methyl tert-butyl ether degradation in an organism or community that the file does not name
Subsystem of C_beijerinckii_13821 (DriesClose/Validation-PaRMMoSaHN), a genome-scale metabolic model of an organism or community that the file does not name. It holds 21 reactions and 5 genes.

1. Acetyl-CoA:acetyl-CoA C-acetyltransferase (rxn00178_c0), EC 2.3.1.16, 2.3.1.9
   2 Acetyl-CoA ⇌ CoA + Acetoacetyl-CoA  (cytosol)
   Genes: EGBHEG_13825 or EGBHEG_24725

2. (S)-3-Hydroxybutanoyl-CoA:NAD+ oxidoreductase (rxn01451_c0), EC 1.1.1.35
   NAD + (S)-3-Hydroxybutyryl-CoA ⇌ H+ + NADH + Acetoacetyl-CoA  (cytosol)
   Genes: EGBHEG_23535

3. butanoyl-CoA:acetyl-CoA C-butanoyltransferase (rxn00874_c0), EC 2.3.1.9, 2.3.1.16
   Acetyl-CoA + Butyryl-CoA ⇌ CoA + 3-Oxohexanoyl-CoA  (cytosol)
   Genes: EGBHEG_13825 or EGBHEG_24725

4. (S)-Hydroxyhexanoyl-CoA:NAD+ oxidoreductase (rxn03249_c0), EC 1.1.1.35
   NAD + (S)-Hydroxyhexanoyl-CoA ⇌ H+ + NADH + 3-Oxohexanoyl-CoA  (cytosol)
   Genes: EGBHEG_18890 or EGBHEG_23535

5. (S)-3-Hydroxyhexadecanoyl-CoA:NAD+ oxidoreductase (rxn03239_c0), EC 1.1.1.35
   NAD + (S)-3-Hydroxyhexadecanoyl-CoA ⇌ H+ + NADH + 3-Oxopalmitoyl-CoA  (cytosol)
   Genes: EGBHEG_18890 or EGBHEG_23535

6. (S)-3-Hydroxydodecanoyl-CoA:NAD+ oxidoreductase (rxn03242_c0), EC 1.1.1.35
   NAD + (S)-3-Hydroxydodecanoyl-CoA ⇌ H+ + NADH + 3-Oxododecanoyl-CoA  (cytosol)
   Genes: EGBHEG_18890 or EGBHEG_23535

7. (S)-Hydroxydecanoyl-CoA:NAD+ oxidoreductase (rxn03244_c0), EC 1.1.1.35
   NAD + (S)-Hydroxydecanoyl-CoA ⇌ H+ + NADH + 3-Oxodecanoyl-CoA  (cytosol)
   Genes: EGBHEG_18890 or EGBHEG_23535

8. (S)-Hydroxyoctanoyl-CoA:NAD+ oxidoreductase (rxn03246_c0), EC 1.1.1.35
   NAD + (S)-Hydroxyoctanoyl-CoA ⇌ H+ + NADH + 3-Oxooctanoyl-CoA  (cytosol)
   Genes: EGBHEG_18890 or EGBHEG_23535

9. 3alpha,7alpha,24-trihydroxy-5beta-cholestanoyl-CoA:NAD+ oxidoreductase (rxn03287_c0), EC 1.1.1.35
   NAD + 3alpha,7alpha,24-Trihydroxy-5beta-cholestanoyl-CoA ⇌ H+ + NADH + 3alpha,7alpha-Dihydroxy-5beta-24-oxocholestanoyl-CoA  (cytosol)
   Genes: EGBHEG_23535

10. 3alpha,7alpha,12alpha,24-tetrahydroxy-5beta-cholestanoyl-CoA:NAD+ oxidoreductase (rxn03289_c0), EC 1.1.1.35
   NAD + 3alpha,7alpha,12alpha,24-Tetrahydroxy-5beta-cholestanoyl-CoA ⇌ H+ + NADH + 3alpha,7alpha,12alpha-Trihydroxy-5beta-24-oxocholestanoyl-CoA  (cytosol)
   Genes: EGBHEG_23535

11. 3alpha,7alpha,12alpha,24-tetrahydroxy-5beta-cholestanoyl-CoA:NAD+ oxidoreductase (rxn15495_c0), EC 1.1.1.35
   NAD + (24R,25R)-3alpha,7alpha,12alpha,24-Tetrahydroxy-5beta-cholestan-26- oyl-CoA ⇌ H+ + NADH + 3alpha,7alpha,12alpha-Trihydroxy-5beta-24-oxocholestanoyl-CoA  (cytosol)
   Genes: EGBHEG_23535

12. (3S)-3-Hydroxyacyl-CoA:NAD+ oxidoreductase (rxn03860_c0), EC 1.1.1.35
   NAD + (Hydroxymethylphenyl)succinyl-CoA ⇌ H+ + NADH + Benzoylsuccinyl-CoA  (cytosol)
   Genes: EGBHEG_23535

13. (S)-3-hydroxyacyl-CoA:NAD+ oxidoreductase (rxn04750_c0), EC 1.1.1.35
   H+ + NADH + 3-Oxoadipyl-CoA → NAD + (3S)-3-Hydroxyadipyl-CoA  (cytosol)
   Genes: EGBHEG_23535

14. (3S)-3-Hydroxyacyl-CoA:NAD+ oxidoreductase (rxn06037_c0), EC 1.1.1.35
   NAD + (S)-3-Hydroxyacyl-CoA ⇌ H+ + NADH + 3-Oxoacyl-CoA  (cytosol)
   Genes: EGBHEG_18890 or EGBHEG_23535

15. (S)-3-Hydroxytetradecanoyl-CoA:NAD+ oxidoreductase (rxn06777_c0), EC 1.1.1.35
   H+ + NADH + 3-Oxotetradecanoyl-CoA → NAD + (S)-3-Hydroxytetradecanoyl-CoA  (cytosol)
   Genes: EGBHEG_18890 or EGBHEG_23535

16. rxn07680 (rxn07680_c0), EC 1.1.1.35
   NAD + 3-Hydroxy-OPC8-CoA ⇌ H+ + NADH + 3-Oxo-OPC8-CoA  (cytosol)
   Genes: EGBHEG_18890 or EGBHEG_23535

17. rxn07684 (rxn07684_c0), EC 1.1.1.35
   NAD + 3-Hydroxy-OPC6-CoA ⇌ H+ + NADH + 3-Oxo-OPC6-CoA  (cytosol)
   Genes: EGBHEG_18890 or EGBHEG_23535

18. rxn07688 (rxn07688_c0), EC 1.1.1.35
   NAD + 3-Hydroxy-OPC4-CoA ⇌ H+ + NADH + 3-Oxo-OPC4-CoA  (cytosol)
   Genes: EGBHEG_18890 or EGBHEG_23535

19. 3-hydroxy-5-methylhex-4-enoyl-CoA:NAD+ oxidoreductase (rxn07883_c0), EC 1.1.1.35
   NAD + 3-Hydroxy-5-methylhex-4-enoyl-CoA ⇌ H+ + NADH + 5-Methyl-3-oxo-4-hexenoyl-CoA  (cytosol)
   Genes: EGBHEG_23535

20. 3-hydroxyacyl-CoA dehydrogenase (3-oxooctadecanoyl-CoA) (rxn08700_c0), EC 1.1.1.35
   NAD + (S)-3-Hydroxyoctadecanoyl-CoA → H+ + NADH + 3-Oxostearoyl-CoA  (cytosol)
   Genes: EGBHEG_23535

21. 3-Hydroxy-2-methylpropanoate:NAD+ oxidoreductase (rxn15510_c0), EC 1.1.1.35
   NAD + (2R)-3-hydroxy-2-methylpropanoate ⇌ H+ + NADH + (2S)-2-methyl-3-oxopropanoate  (cytosol)
   Genes: EGBHEG_20250 or EGBHEG_23535

Genes: EGBHEG_13825, EGBHEG_24725, EGBHEG_23535, EGBHEG_18890, EGBHEG_20250